One subsystem of 729.0 (lanl/friendlyNets), a genome-scale metabolic model of Parahaemophilus parainfluenzae: 16 reactions and 12 genes.
The model file names no subsystems; reactions are grouped by the subsystem or pathway that their identifiers have in BiGG, VMH, KEGG or MetaCyc, so a group may be only a fragment of its pathway.

- Dihydroneopterin <=> Glycolaldehyde + 6-hydroxymethyl dihydropterin in the cytosol. 2-amino-4-hydroxy-6-(D-erythro-1,2,3-trihydroxypropyl)-7,8-dihydropteridine glycolaldehyde-lyase (EC 4.1.2.25), encoded by WP_128787804.1.
- ATP + 6-hydroxymethyl dihydropterin => AMP + H+ + 2-Amino-4-hydroxy-6-hydroxymethyl-7-8-dihydropteridinediphosphate in the cytosol. ATP:2-amino-4-hydroxy-6-hydroxymethyl-7,8-dihydropteridine 6'-pyrophosphotransferase (EC 2.7.6.3), encoded by WP_128787529.1.
- ABEE + 2-Amino-4-hydroxy-6-hydroxymethyl-7-8-dihydropteridinediphosphate => PPi + H+ + Dihydropteroate in the cytosol. 2-amino-4-hydroxy-6-hydroxymethyl-7,8-dihydropteridine-diphosphate:4-aminobenzoate 2-amino-4-hydroxydihydropteridine-6-methenyltransferase (EC 2.5.1.15), encoded by WP_126471193.1 or WP_128787529.1.
- ABEE + 6-hydroxymethyl dihydropterin <=> H2O + Dihydropteroate in the cytosol. 2-amino-4-hydroxy-6-hydroxymethyl-7,8-dihydropteridine:4-aminobenzoate 2-amino-4-hydroxydihydropteridine-6-methenyltransferase (EC 2.5.1.15), encoded by WP_126471193.1 or WP_128787529.1.
- ATP + L-Glutamate + Dihydropteroate => ADP + Phosphate + H+ + Dihydrofolate in the cytosol. 7,8-dihydropteroate:L-glutamate ligase (ADP-forming) (EC 6.3.2.12, 6.3.2.17), encoded by WP_128787998.1 and WP_128787998.1.
- Dihydrobiopterin + NADH + H+ <=> Tetrahydrobiopterin + NAD in the cytosol. 5,6,7,8-tetrahydrobiopterin:NAD+ oxidoreductase (EC 1.5.1.34, 1.6.99.7), encoded by WP_128787369.1.
- NADPH + H+ + Dihydrobiopterin <=> NADP + Tetrahydrobiopterin in the cytosol. 5,6,7,8-tetrahydrobiopterin:NADP+ oxidoreductase (EC 1.5.1.34), encoded by WP_128787369.1.
- L-Glutamine + Chorismate <=> L-Glutamate + ADC in the cytosol. chorismate:L-glutamine aminotransferase (EC 2.6.1.85), encoded by WP_128787563.1 or WP_128787562.1.
- ATP + L-Glutamate + Tetrahydrofolate => THF-L-glutamate + ADP + Phosphate + H+ in the cytosol. Tetrahydrofolate:L-glutamate gamma-ligase (ADP-forming) (EC 6.3.2.17), encoded by WP_128787998.1.
- ADC => Pyruvate + H+ + ABEE in the cytosol. 4-amino-4-deoxychorismate pyruvate-lyase (EC 4.1.3.38), encoded by WP_049356662.1.
- H2O + GTP => Formamidopyrimidine nucleoside triphosphate in the cytosol. GTP 8,9-hydrolase (EC 3.5.4.16), encoded by WP_128787452.1.
- Formamidopyrimidine nucleoside triphosphate + H2O <=> 2,5-Diaminopyrimidine nucleoside triphosphate + Formate + H+ in the cytosol. formamidopyrimidine nucleoside triphosphate amidohydrolase (EC 3.5.4.16), encoded by WP_128787452.1.
- 2,5-Diaminopyrimidine nucleoside triphosphate <=> 2,5-Diamino-6-(5'-triphosphoryl-3',4'-trihydroxy-2'-oxopentyl)- amino-4-oxopyrimidine in the cytosol. 2,5-Diaminopyrimidine nucleoside triphosphate mutase (EC 3.5.4.16), encoded by WP_128787452.1.
- 2,5-Diamino-6-(5'-triphosphoryl-3',4'-trihydroxy-2'-oxopentyl)- amino-4-oxopyrimidine => H2O + 7,8-Dihydroneopterin 3'-triphosphate in the cytosol. 2-Amino-4-hydroxy-6-(erythro-1,2,3-trihydroxypropyl) dihydropteridine triphosphate hydrolase (EC 3.5.4.16), encoded by WP_128787452.1 or WP_128787125.1.
- 7,8-Dihydroneopterin 3'-triphosphate + H2O => Dihydroneopterin phosphate + PPi + 2 H+ in the cytosol. Dihydroneopterin triphosphate pyrophosphatase (EC 3.6.1.-, 3.6.1.67), encoded by WP_128787641.1.
- Base Q + 2 NADP <=> 7-Cyano-7-deazaguanine + 2 NADPH + 3 H+ in the cytosol. 7-aminomethyl-7-carbaguanine:NADP+ oxidoreductase (EC 1.7.1.13), encoded by WP_128787277.1.

Genes: WP_126471193.1, WP_128787529.1, WP_128787804.1, WP_128787641.1, WP_128787452.1, WP_128787125.1, WP_128787369.1, WP_049356662.1, WP_128787563.1, WP_128787562.1, WP_128787998.1, WP_128787277.1

Subsystem: Folate biosynthesis